53346.53 (emmamglass/Bacterial_Pathogens_GENRE_Database): beta-Alanine metabolism
Organism: Enterococcus mundtii
4 reactions and 5 genes.
The model file names no subsystems; reactions are grouped by the subsystem or pathway that their identifiers have in BiGG, VMH, KEGG or MetaCyc, so a group may be only a fragment of its pathway.
The model names genes by KEGG entries, such as glj:GKIL_0849. These are probably homologs, not this organism's own genes.

1. L-Aspartate 1-Carboxy-Lyase (Beta-Alanine-Forming) (rxn00346_c), EC 4.1.1.11, 4.1.1.15
   L-Aspartate + H+ => beta-Alanine + CO2  (cytosol)
   Genes: glj:GKIL_0849 or vni:VIBNI_A2557

2. 3-aminopropanal:NAD+ oxidoreductase (rxn31895_c), EC 1.2.1.-, 1.2.1.19, 1.2.1.3
   3-Aminopropanal + H2O + NAD <=> NADH + 2 H+ + beta-Alanine  (cytosol)
   Genes: emu:EMQU_0481

3. 3-Hydroxypropionyl-CoA hydro-lyase (rxn32064_c), EC 4.2.1.116, 4.2.1.17
   3-Hydroxypropanoyl-CoA <=> Acrylyl-CoA + H2O  (cytosol)
   Genes: dex:HWD60_13890

4. Malonyl-CoA Decarboxylase (rxn32740_c), EC 4.1.1.9
   H+ + Malonyl-CoA => CO2 + Acetyl-CoA  (cytosol)
   Genes: sme:SMa0151

Genes: glj:GKIL_0849, vni:VIBNI_A2557, dex:HWD60_13890, emu:EMQU_0481, sme:SMa0151